One subsystem of Gut microbiome atlas model msp_1012, a genome-scale metabolic model of Intestinimonas massiliensis (metagenomic species pangenome msp_1012): 38 reactions.
The model file names no subsystems; reactions are grouped by the subsystem or pathway that their identifiers have in BiGG, VMH, KEGG or MetaCyc, so a group may be only a fragment of its pathway.

1. Cytidine-5'-monophosphate phosphohydrolase, EC 3.1.3.5, 3.1.3.5
   H2O + CMP → Phosphate + H+ + Cytidine  (cytosol)

2. ATP:cytidine 5'-phosphotransferase, EC 2.7.1.48
   ATP + Cytidine → ADP + CMP  (cytosol)

3. UTP:cytidine 5'-phosphotransferase, EC 2.7.1.48
   UTP + Cytidine → UDP + CMP  (cytosol)

4. GTP:cytidine 5'-phosphotransferase, EC 2.7.1.48
   GTP + Cytidine → GDP + CMP  (cytosol)

5. ITP:cytidine 5'-phosphotransferase, EC 2.7.1.48
   ITP + Cytidine → CMP + IDP  (cytosol)

6. dGTP:cytidine 5'-phosphotransferase, EC 2.7.1.48
   dGTP + Cytidine → CMP + dGDP  (cytosol)

7. dUTP:cytidine 5'-phosphotransferase, EC 2.7.1.48
   dUTP + Cytidine → CMP + dUDP  (cytosol)

8. ATP:CMP phosphotransferase, EC 2.7.4.14
   ATP + CMP ⇌ ADP + CDP  (cytosol)

9. UTP:ammonia ligase(ADP-forming), EC 6.3.4.2
   ATP + NH3 + UTP ⇌ ADP + Phosphate + CTP + 2 H+  (cytosol)

10. UTP:ammonia ligase(ADP-forming), EC 6.3.4.2
   H2O + ATP + L-Glutamine + UTP → ADP + Phosphate + L-Glutamate + CTP + 2 H+  (cytosol)

11. Carbon-dioxide:L-glutamine amido-ligase (ADP-forming,, EC 6.3.5.5
   H2O + 2 ATP + L-Glutamine + H2CO3 → 2 ADP + Phosphate + L-Glutamate + H+ + Carbamoylphosphate  (cytosol)

12. Carbamoyl-phosphate:L-aspartate carbamoyltransferase, EC 2.1.3.2
   L-Aspartate + Carbamoylphosphate → Phosphate + 2 H+ + N-Carbamoyl-L-aspartate  (cytosol)

13. (S)-Dihydroorotate amidohydrolase, EC 3.5.2.3
   H2O + S-Dihydroorotate ⇌ H+ + N-Carbamoyl-L-aspartate  (cytosol)

14. Orotidine-5'-phosphate carboxy-lyase, EC 4.1.1.23
   H+ + Orotidylic acid ⇌ CO2 + UMP  (cytosol)

15. ATP:nucleoside-phosphate phosphotransferase, EC 2.7.4.4, 2.7.4.14, 2.7.4.22, 2.7.4.-
   ATP + UMP ⇌ ADP + UDP  (cytosol)

16. Uridine 5'-monophosphate phosphohydrolase, EC 3.1.3.5, 3.1.3.5
   H2O + UMP → Phosphate + H+ + Uridine  (cytosol)

17. ATP:uridine 5'-phosphotransferase, EC 2.7.1.48
   ATP + Uridine → ADP + UMP  (cytosol)

18. UTP:uridine 5'-phosphotransferase, EC 2.7.1.48
   UTP + Uridine → UDP + UMP  (cytosol)

19. GTP:uridine 5'-phosphotransferase, EC 2.7.1.48
   GTP + Uridine → GDP + UMP  (cytosol)

20. ITP:uridine 5'-phosphotransferase, EC 2.7.1.48
   ITP + Uridine → IDP + UMP  (cytosol)

21. Uridine ribohydrolase, EC 3.2.2.3, 3.2.2.8
   H2O + Uridine ⇌ Uracil + D-Ribose  (cytosol)

22. UMP:pyrophosphate phosphoribosyltransferase, EC 2.4.2.9
   Uracil + PRPP → PPi + UMP  (cytosol)

23. Uracil hydro-lyase (adding D-ribose 5-phosphate), EC 4.2.1.70
   Uracil + ribose-5-phosphate → H2O + Pseudouridine 5'-phosphate  (cytosol)

24. Uridine:orthophosphate ribosyltransferase, EC 2.4.2.2, 2.4.2.3
   Phosphate + H+ + Uridine ⇌ Uracil + Ribose 1-phosphate  (cytosol)

25. deoxyuridine:orthophosphate 2-deoxy-D-ribosyltransferase, EC 2.4.2.1, 2.4.2.4, 2.4.2.23, 2.4.2.2
   Phosphate + H+ + Deoxyuridine ⇌ Uracil + deoxyribose-1-phosphate  (cytosol)

26. dGTP:uridine 5'-phosphotransferase, EC 2.7.1.48
   dGTP + Uridine → UMP + dGDP  (cytosol)

27. dUTP:uridine 5'-phosphotransferase, EC 2.7.1.48
   Uridine + dUTP → UMP + dUDP  (cytosol)

28. ATP:dTMP phosphotransferase, EC 2.7.4.12, 2.7.4.9
   ATP + dTMP ⇌ ADP + dTDP  (cytosol)

29. ATP:pseudouridine 5'-phosphotransferase, EC 2.7.1.83
   ATP + Pseudouridine → ADP + Pseudouridine 5'-phosphate  (cytosol)

30. 2',3'-Cyclic UMP 3'-nucleotidohydrolase, EC 3.1.4.16
   H2O + 2',3'-Cyclic UMP → 3'-UMP  (cytosol)

31. Uridine 3'-monophosphate phosphohydrolase, EC 3.1.3.6
   H2O + 3'-UMP → Phosphate + H+ + Uridine  (cytosol)

32. 2',3'-Cyclic CMP 3'-nucleotidohydrolase, EC 3.1.4.16
   H2O + 2',3'-Cyclic CMP → 3'-CMP  (cytosol)

33. Cytidine 3'-phosphate phosphohydrolase, EC 3.1.3.6
   H2O + 3'-CMP → Phosphate + H+ + Cytidine  (cytosol)

34. Ribonucleotide reductase: UTP, EC 1.17.4.2
   UTP + trdrd → H2O + dUTP + trdox  (cytosol)

35. dUTP nucleotidohydrolase, EC 3.6.1.19, 3.6.1.23
   H2O + dUTP → PPi + dUMP  (cytosol)

36. 5'-nucleotidase (dUMP), EC 3.1.3.5, 3.1.3.5
   H2O + dUMP → Phosphate + H+ + Deoxyuridine  (cytosol)

37. ATP:deoxyuridine 5'-phosphotransferase, EC 2.7.1.21
   ATP + Deoxyuridine → ADP + dUMP  (cytosol)

38. 2'-Deoxyuridine 5'-diphosphate:oxidized-thioredoxin, EC 1.17.4.1
   UDP + trdrd → H2O + dUDP + trdox  (cytosol)

Subsystem: Pyrimidine metabolism